One subsystem of output_pathwaytools_CFT073 (PaulineGHG/aucomana), a genome-scale metabolic model of an organism or community that the file does not name: 4 reactions and 4 genes.

reaction | equation | compartment | EC | gene rule | PMID
Phosphoribosylamine--glycine ligase | glycine + 5-phospho-β-D-ribosylamine + ATP => H+ + ADP + phosphate + N1-(5-phospho-β-D-ribosyl)glycinamide | cytosol | - | c4963 | -
Phosphoribosylformylglycinamidine cyclo-ligase | ATP + 2-(formamido)-N1-(5-phospho-β-D-ribosyl)acetamidine => H+ + ADP + phosphate + 5-amino-1-(5-phospho-β-D-ribosyl)imidazole | cytosol | - | c3017 | -
Phosphoribosylformylglycinamidine synthase | ATP + L-glutamine + N2-formyl-N1-(5-phospho-β-D-ribosyl)glycinamide + H2O => H+ + L-glutamate + ADP + phosphate + 2-(formamido)-N1-(5-phospho-β-D-ribosyl)acetamidine | cytosol | - | c3080 | -
Amidophosphoribosyltransferase | 5-phospho-β-D-ribosylamine + L-glutamate + diphosphate <=> 5-phospho-α-D-ribose 1-diphosphate + L-glutamine + H2O | cytosol | - | c2856 | -

Genes: c3017, c3080, c4963, c2856

Subsystem: superpathway of 5-aminoimidazole ribonucleotide biosynthesis